ecYeast9_PRESTO (HanhanXioyoge/ECOMAP): Transport (part 28 of 39)
Organism: Saccharomyces cerevisiae S288C
5260 reactions and 573 genes.
The model file names no subsystems; reactions are grouped by the subsystem or pathway that their identifiers have in BiGG, VMH, KEGG or MetaCyc, so a group may be only a fragment of its pathway.

reaction | equation | compartment | EC | gene rule | PMID
r_3061_EXP_1: PS phospholipase B (1-18:1, 2-16:1), cell envelope | H2O [cell envelope] + phosphatidyl-L-serine (1-18:1, 2-16:1) [cell envelope] + 0.0197454 prot_Q03674 [cytoplasm] => H+ [cell envelope] + palmitoleate [cell envelope] + 1-acylglycerophosphoserine (18:1) [cell envelope] | several | 3.1.1.5 | PLB2 | -
r_3061_EXP_2: PS phospholipase B (1-18:1, 2-16:1), cell envelope | H2O [cell envelope] + phosphatidyl-L-serine (1-18:1, 2-16:1) [cell envelope] + 0.0196465 prot_Q08108 [cytoplasm] => H+ [cell envelope] + palmitoleate [cell envelope] + 1-acylglycerophosphoserine (18:1) [cell envelope] | several | 3.1.1.5 | PLB3 | -
r_3896_REV: phosphatidyl-L-serine (1-18:1, 2-16:1) transport, ER membrane-cell envelope (reversible) | phosphatidyl-L-serine (1-18:1, 2-16:1) [cell envelope] + 0.116308 prot_P40527 [cytoplasm] => phosphatidyl-L-serine (1-18:1, 2-16:1) [endoplasmic reticulum membrane] | several | - | NEO1 | -
r_3982: phosphatidyl-L-serine (1-18:1, 2-16:1) [endoplasmic reticulum membrane] SLIME rxn | phosphatidyl-L-serine (1-18:1, 2-16:1) [endoplasmic reticulum membrane] => 0.760002 phosphatidyl-L-serine backbone [endoplasmic reticulum membrane] + 0.254413 C16:1 chain [cytoplasm] + 0.282467 C18:1 chain [cytoplasm] | several | - | - | -
r_2457: PI synthase (1-18:1, 2-16:1), ER membrane | CDP-diacylglycerol (1-18:1, 2-16:1) [endoplasmic reticulum membrane] + myo-inositol [endoplasmic reticulum membrane] + 15.2108 prot_P06197 [cytoplasm] => 2 H+ [endoplasmic reticulum membrane] + CMP [endoplasmic reticulum membrane] + 1-phosphatidyl-1D-myo-inositol (1-18:1, 2-16:1) [endoplasmic reticulum membrane] | several | 2.7.8.11 | PIS1 | -
r_3565_REV: 1-phosphatidyl-1D-myo-inositol (1-18:1, 2-16:1) transport, cytoplasm-ER membrane (reversible) | 1-phosphatidyl-1D-myo-inositol (1-18:1, 2-16:1) [endoplasmic reticulum membrane] => 1-phosphatidyl-1D-myo-inositol (1-18:1, 2-16:1) [cytoplasm] | several | - | - | -
r_3565: 1-phosphatidyl-1D-myo-inositol (1-18:1, 2-16:1) transport, cytoplasm-ER membrane | 1-phosphatidyl-1D-myo-inositol (1-18:1, 2-16:1) [cytoplasm] => 1-phosphatidyl-1D-myo-inositol (1-18:1, 2-16:1) [endoplasmic reticulum membrane] | several | - | - | -
r_3808: 1-phosphatidyl-1D-myo-inositol (1-18:1, 2-16:1) transport, ER membrane-Golgi membrane | 1-phosphatidyl-1D-myo-inositol (1-18:1, 2-16:1) [endoplasmic reticulum membrane] => 1-phosphatidyl-1D-myo-inositol (1-18:1, 2-16:1) [Golgi membrane] | several | - | - | -
r_2839: phosphatidylinositol 4-kinase (1-18:1, 2-16:1), Golgi membrane | H+ [Golgi membrane] + ATP [Golgi membrane] + 1-phosphatidyl-1D-myo-inositol (1-18:1, 2-16:1) [Golgi membrane] + 2.20728 prot_Q06389 [cytoplasm] + 12.026 prot_P39104 [cytoplasm] => ADP [Golgi membrane] + 1-phosphatidyl-1D-myo-inositol 4-phosphate (1-18:1, 2-16:1) [Golgi membrane] | several | 2.7.1.67 | FRQ1 and PIK1 | -
r_3171: PI 4-P phosphatase (1-18:1, 2-16:1), Golgi membrane | H2O [Golgi membrane] + 1-phosphatidyl-1D-myo-inositol 4-phosphate (1-18:1, 2-16:1) [Golgi membrane] + 0.0237178 prot_P32368 [cytoplasm] => phosphate [Golgi membrane] + 2 H+ [Golgi membrane] + 1-phosphatidyl-1D-myo-inositol (1-18:1, 2-16:1) [Golgi membrane] | several | 3.1.3.- | SAC1 | -
r_3495: IPC synthase (PI (1-18:1, 2-16:1) ceramide-4 (C24)) | ceramide-4 (C24) [Golgi] + 1-phosphatidyl-1D-myo-inositol (1-18:1, 2-16:1) [Golgi membrane] + 1.48185 prot_Q06346 [cytoplasm] + 2.6279 prot_P36107 [cytoplasm] => inositol-P-ceramide D (C24) [Golgi] + diglyceride (1-18:1, 2-16:1) [Golgi membrane] | several | 2.-.-.- | KEI1 and AUR1 | -
r_3503: IPC synthase (PI (1-18:1, 2-16:1) ceramide-4 (C26)) | ceramide-4 (C26) [Golgi] + 1-phosphatidyl-1D-myo-inositol (1-18:1, 2-16:1) [Golgi membrane] + 1.48185 prot_Q06346 [cytoplasm] + 2.6279 prot_P36107 [cytoplasm] => inositol-P-ceramide D (C26) [Golgi] + diglyceride (1-18:1, 2-16:1) [Golgi membrane] | several | 2.-.-.- | KEI1 and AUR1 | -
r_3808_REV: 1-phosphatidyl-1D-myo-inositol (1-18:1, 2-16:1) transport, ER membrane-Golgi membrane (reversible) | 1-phosphatidyl-1D-myo-inositol (1-18:1, 2-16:1) [Golgi membrane] => 1-phosphatidyl-1D-myo-inositol (1-18:1, 2-16:1) [endoplasmic reticulum membrane] | several | - | - | -
r_3840: 1-phosphatidyl-1D-myo-inositol (1-18:1, 2-16:1) transport, ER membrane-vacuolar membrane | 1-phosphatidyl-1D-myo-inositol (1-18:1, 2-16:1) [endoplasmic reticulum membrane] => 1-phosphatidyl-1D-myo-inositol (1-18:1, 2-16:1) [vacuolar membrane] | several | - | - | -
r_2831: phosphatidylinositol 4-kinase (1-18:1, 2-16:1), vacuolar membrane | H+ [vacuolar membrane] + ATP [vacuolar membrane] + 1-phosphatidyl-1D-myo-inositol (1-18:1, 2-16:1) [vacuolar membrane] + 7.04142 prot_P42951 [cytoplasm] => ADP [vacuolar membrane] + 1-phosphatidyl-1D-myo-inositol 4-phosphate (1-18:1, 2-16:1) [vacuolar membrane] | several | 2.7.1.67 | LSB6 | -
r_2855_EXP_1: phosphatidylinositol 3-kinase (1-18:1, 2-16:1), vacuolar membrane | H+ [vacuolar membrane] + ATP [vacuolar membrane] + 1-phosphatidyl-1D-myo-inositol (1-18:1, 2-16:1) [vacuolar membrane] + 288840 prot_P22219 [cytoplasm] + 175210 prot_P22543 [cytoplasm] => ADP [vacuolar membrane] + 1-phosphatidyl-1D-myo-inositol 3-phosphate (1-18:1, 2-16:1) [vacuolar membrane] | several | 2.7.1.137, 2.7.11.1 | VPS15 and VPS34 | -
r_2879: PI 3-P 5-kinase (1-18:1, 2-16:1), vacuolar membrane | H+ [vacuolar membrane] + ATP [vacuolar membrane] + 1-phosphatidyl-1D-myo-inositol 3-phosphate (1-18:1, 2-16:1) [vacuolar membrane] + 0.308214 prot_P34756 [cytoplasm] => ADP [vacuolar membrane] + 1-phosphatidyl-1D-myo-inositol 3,5-bisphosphate (1-18:1, 2-16:1) [vacuolar membrane] | several | 2.7.1.150 | FAB1 | -
r_3657: 1-phosphatidyl-1D-myo-inositol 3,5-bisphosphate (1-18:1, 2-16:1) transport, vacuolar membrane-cytoplasm | 1-phosphatidyl-1D-myo-inositol 3,5-bisphosphate (1-18:1, 2-16:1) [vacuolar membrane] => 1-phosphatidyl-1D-myo-inositol 3,5-bisphosphate (1-18:1, 2-16:1) [cytoplasm] | several | - | - | -
r_3657_REV: 1-phosphatidyl-1D-myo-inositol 3,5-bisphosphate (1-18:1, 2-16:1) transport, vacuolar membrane-cytoplasm (reversible) | 1-phosphatidyl-1D-myo-inositol 3,5-bisphosphate (1-18:1, 2-16:1) [cytoplasm] => 1-phosphatidyl-1D-myo-inositol 3,5-bisphosphate (1-18:1, 2-16:1) [vacuolar membrane] | several | - | - | -
r_3952: 1-phosphatidyl-1D-myo-inositol 3,5-bisphosphate (1-18:1, 2-16:1) transport, vacuolar membrane-cell envelope | 1-phosphatidyl-1D-myo-inositol 3,5-bisphosphate (1-18:1, 2-16:1) [vacuolar membrane] => 1-phosphatidyl-1D-myo-inositol 3,5-bisphosphate (1-18:1, 2-16:1) [cell envelope] | several | - | - | -
r_3179_EXP_1: PI 3,5-P2 phosphatase (1-18:1, 2-16:1), cell envelope | H2O [cell envelope] + 1-phosphatidyl-1D-myo-inositol 3,5-bisphosphate (1-18:1, 2-16:1) [cell envelope] + 3.36694 prot_P50942 [cytoplasm] => 2 H+ [cell envelope] + phosphate [cell envelope] + 1-phosphatidyl-1D-myo-inositol 3-phosphate (1-18:1, 2-16:1) [cell envelope] | several | 3.1.3.-, 3.1.3.36 | INP52 | -
r_3115_EXP_1: PI 3-P phosphatase (1-18:1, 2-16:1), cell envelope | H2O [cell envelope] + 1-phosphatidyl-1D-myo-inositol 3-phosphate (1-18:1, 2-16:1) [cell envelope] + 3.36694 prot_P50942 [cytoplasm] => 2 H+ [cell envelope] + 1-phosphatidyl-1D-myo-inositol (1-18:1, 2-16:1) [cell envelope] + phosphate [cell envelope] | several | 3.1.3.-, 3.1.3.36 | INP52 | -
r_2823_EXP_1: phosphatidylinositol 4-kinase (1-18:1, 2-16:1), cell envelope | H+ [cell envelope] + ATP [cell envelope] + 1-phosphatidyl-1D-myo-inositol (1-18:1, 2-16:1) [cell envelope] + 7.04142 prot_P42951 [cytoplasm] => ADP [cell envelope] + 1-phosphatidyl-1D-myo-inositol 4-phosphate (1-18:1, 2-16:1) [cell envelope] | several | 2.7.1.67 | LSB6 | -
r_2871: PI 4-P 5-kinase (1-18:1, 2-16:1), cell envelope | H+ [cell envelope] + ATP [cell envelope] + 1-phosphatidyl-1D-myo-inositol 4-phosphate (1-18:1, 2-16:1) [cell envelope] + 13.8672 prot_P38994 [cytoplasm] => ADP [cell envelope] + 1-phosphatidyl-1D-myo-inositol 4,5-bisphosphate (1-18:1, 2-16:1) [cell envelope] | several | 2.7.1.68 | MSS4 | -
r_3195_EXP_1: PI 4,5-P2 phosphatase (1-18:1, 2-16:1), cell envelope | 1-phosphatidyl-1D-myo-inositol 4,5-bisphosphate (1-18:1, 2-16:1) [cell envelope] + H2O [cell envelope] + 2.73813 prot_P40559 [cytoplasm] => 2 H+ [cell envelope] + 1-phosphatidyl-1D-myo-inositol 4-phosphate (1-18:1, 2-16:1) [cell envelope] + phosphate [cell envelope] | several | 3.1.3.-, 3.1.3.36 | INP51 | -
r_3147_EXP_1: PI 4-P phosphatase (1-18:1, 2-16:1), cell envelope | 1-phosphatidyl-1D-myo-inositol 4-phosphate (1-18:1, 2-16:1) [cell envelope] + H2O [cell envelope] + 3.36694 prot_P50942 [cytoplasm] => 2 H+ [cell envelope] + 1-phosphatidyl-1D-myo-inositol (1-18:1, 2-16:1) [cell envelope] + phosphate [cell envelope] | several | 3.1.3.-, 3.1.3.36 | INP52 | -
r_2823_EXP_2: phosphatidylinositol 4-kinase (1-18:1, 2-16:1), cell envelope | H+ [cell envelope] + ATP [cell envelope] + 1-phosphatidyl-1D-myo-inositol (1-18:1, 2-16:1) [cell envelope] + 21.521 prot_P37297 [cytoplasm] => ADP [cell envelope] + 1-phosphatidyl-1D-myo-inositol 4-phosphate (1-18:1, 2-16:1) [cell envelope] | several | 2.7.1.67 | STT4 | -
r_3147_EXP_2: PI 4-P phosphatase (1-18:1, 2-16:1), cell envelope | 1-phosphatidyl-1D-myo-inositol 4-phosphate (1-18:1, 2-16:1) [cell envelope] + H2O [cell envelope] + 3.14588 prot_Q12271 [cytoplasm] => 2 H+ [cell envelope] + 1-phosphatidyl-1D-myo-inositol (1-18:1, 2-16:1) [cell envelope] + phosphate [cell envelope] | several | 3.1.3.-, 3.1.3.36 | INP53 | -
r_3073: PI phospholipase B (1-18:1, 2-16:1), cell envelope | 1-phosphatidyl-1D-myo-inositol (1-18:1, 2-16:1) [cell envelope] + H2O [cell envelope] + 0.0196465 prot_Q08108 [cytoplasm] => H+ [cell envelope] + palmitoleate [cell envelope] + 1-acylglycerophosphoinositol (18:1) [cell envelope] | several | 3.1.1.5 | PLB3 | -
r_3872_REV: 1-phosphatidyl-1D-myo-inositol (1-18:1, 2-16:1) transport, ER membrane-cell envelope (reversible) | 1-phosphatidyl-1D-myo-inositol (1-18:1, 2-16:1) [cell envelope] => 1-phosphatidyl-1D-myo-inositol (1-18:1, 2-16:1) [endoplasmic reticulum membrane] | several | - | - | -
r_3872: 1-phosphatidyl-1D-myo-inositol (1-18:1, 2-16:1) transport, ER membrane-cell envelope | 1-phosphatidyl-1D-myo-inositol (1-18:1, 2-16:1) [endoplasmic reticulum membrane] => 1-phosphatidyl-1D-myo-inositol (1-18:1, 2-16:1) [cell envelope] | several | - | - | -
r_3932: 1-phosphatidyl-1D-myo-inositol (1-18:1, 2-16:1) transport, ER membrane-nucleus | 1-phosphatidyl-1D-myo-inositol (1-18:1, 2-16:1) [endoplasmic reticulum membrane] => 1-phosphatidyl-1D-myo-inositol (1-18:1, 2-16:1) [nucleus] | several | - | - | -
r_2847: phosphatidylinositol 4-kinase (1-18:1, 2-16:1), nucleus | ATP [nucleus] + H+ [nucleus] + 1-phosphatidyl-1D-myo-inositol (1-18:1, 2-16:1) [nucleus] + 12.026 prot_P39104 [cytoplasm] => ADP [nucleus] + 1-phosphatidyl-1D-myo-inositol 4-phosphate (1-18:1, 2-16:1) [nucleus] | several | 2.7.1.67 | PIK1 | -
r_2863: PI 4-P 5-kinase (1-18:1, 2-16:1), nucleus | ATP [nucleus] + H+ [nucleus] + 1-phosphatidyl-1D-myo-inositol 4-phosphate (1-18:1, 2-16:1) [nucleus] + 13.8672 prot_P38994 [cytoplasm] => ADP [nucleus] + 1-phosphatidyl-1D-myo-inositol 4,5-bisphosphate (1-18:1, 2-16:1) [nucleus] | several | 2.7.1.68 | MSS4 | -
r_3093: PI 4,5-P2 phospholipase C (1-18:1, 2-16:1), nucleus | H2O [nucleus] + 1-phosphatidyl-1D-myo-inositol 4,5-bisphosphate (1-18:1, 2-16:1) [nucleus] + 0.0321987 prot_P32383 [cytoplasm] => 1D-myo-inositol 1,4,5-trisphosphate [nucleus] + 6 H+ [nucleus] + diglyceride (1-18:1, 2-16:1) [nucleus] | several | 3.1.4.11 | PLC1 | -
r_3635: 1-phosphatidyl-1D-myo-inositol 4,5-bisphosphate (1-18:1, 2-16:1) transport, nucleus-cytoplasm | 1-phosphatidyl-1D-myo-inositol 4,5-bisphosphate (1-18:1, 2-16:1) [nucleus] => 1-phosphatidyl-1D-myo-inositol 4,5-bisphosphate (1-18:1, 2-16:1) [cytoplasm] | several | - | - | -
r_3619_REV: 1-phosphatidyl-1D-myo-inositol 4,5-bisphosphate (1-18:1, 2-16:1) transport, cell envelope-cytoplasm (reversible) | 1-phosphatidyl-1D-myo-inositol 4,5-bisphosphate (1-18:1, 2-16:1) [cytoplasm] => 1-phosphatidyl-1D-myo-inositol 4,5-bisphosphate (1-18:1, 2-16:1) [cell envelope] | several | - | - | -
r_3195_EXP_2: PI 4,5-P2 phosphatase (1-18:1, 2-16:1), cell envelope | 1-phosphatidyl-1D-myo-inositol 4,5-bisphosphate (1-18:1, 2-16:1) [cell envelope] + H2O [cell envelope] + 3.36694 prot_P50942 [cytoplasm] => 2 H+ [cell envelope] + 1-phosphatidyl-1D-myo-inositol 4-phosphate (1-18:1, 2-16:1) [cell envelope] + phosphate [cell envelope] | several | 3.1.3.-, 3.1.3.36 | INP52 | -
r_3627: 1-phosphatidyl-1D-myo-inositol 4-phosphate (1-18:1, 2-16:1) transport, cell envelope-cytoplasm | 1-phosphatidyl-1D-myo-inositol 4-phosphate (1-18:1, 2-16:1) [cell envelope] => 1-phosphatidyl-1D-myo-inositol 4-phosphate (1-18:1, 2-16:1) [cytoplasm] | several | - | - | -
r_3627_REV: 1-phosphatidyl-1D-myo-inositol 4-phosphate (1-18:1, 2-16:1) transport, cell envelope-cytoplasm (reversible) | 1-phosphatidyl-1D-myo-inositol 4-phosphate (1-18:1, 2-16:1) [cytoplasm] => 1-phosphatidyl-1D-myo-inositol 4-phosphate (1-18:1, 2-16:1) [cell envelope] | several | - | - | -
r_3914: 1-phosphatidyl-1D-myo-inositol 4-phosphate (1-18:1, 2-16:1) transport, cell envelope-ER membrane | 1-phosphatidyl-1D-myo-inositol 4-phosphate (1-18:1, 2-16:1) [cell envelope] => 1-phosphatidyl-1D-myo-inositol 4-phosphate (1-18:1, 2-16:1) [endoplasmic reticulum membrane] | several | - | - | -
r_3163: PI 4-P phosphatase (1-18:1, 2-16:1), ER membrane | H2O [endoplasmic reticulum membrane] + 1-phosphatidyl-1D-myo-inositol 4-phosphate (1-18:1, 2-16:1) [endoplasmic reticulum membrane] + 0.0237178 prot_P32368 [cytoplasm] => 2 H+ [endoplasmic reticulum membrane] + phosphate [endoplasmic reticulum membrane] + 1-phosphatidyl-1D-myo-inositol (1-18:1, 2-16:1) [endoplasmic reticulum membrane] | several | 3.1.3.- | SAC1 | -
r_3914_REV: 1-phosphatidyl-1D-myo-inositol 4-phosphate (1-18:1, 2-16:1) transport, cell envelope-ER membrane (reversible) | 1-phosphatidyl-1D-myo-inositol 4-phosphate (1-18:1, 2-16:1) [endoplasmic reticulum membrane] => 1-phosphatidyl-1D-myo-inositol 4-phosphate (1-18:1, 2-16:1) [cell envelope] | several | - | - | -
r_3195_EXP_3: PI 4,5-P2 phosphatase (1-18:1, 2-16:1), cell envelope | 1-phosphatidyl-1D-myo-inositol 4,5-bisphosphate (1-18:1, 2-16:1) [cell envelope] + H2O [cell envelope] + 3.14588 prot_Q12271 [cytoplasm] => 2 H+ [cell envelope] + 1-phosphatidyl-1D-myo-inositol 4-phosphate (1-18:1, 2-16:1) [cell envelope] + phosphate [cell envelope] | several | 3.1.3.-, 3.1.3.36 | INP53 | -
r_3619: 1-phosphatidyl-1D-myo-inositol 4,5-bisphosphate (1-18:1, 2-16:1) transport, cell envelope-cytoplasm | 1-phosphatidyl-1D-myo-inositol 4,5-bisphosphate (1-18:1, 2-16:1) [cell envelope] => 1-phosphatidyl-1D-myo-inositol 4,5-bisphosphate (1-18:1, 2-16:1) [cytoplasm] | several | - | - | -
r_3635_REV: 1-phosphatidyl-1D-myo-inositol 4,5-bisphosphate (1-18:1, 2-16:1) transport, nucleus-cytoplasm (reversible) | 1-phosphatidyl-1D-myo-inositol 4,5-bisphosphate (1-18:1, 2-16:1) [cytoplasm] => 1-phosphatidyl-1D-myo-inositol 4,5-bisphosphate (1-18:1, 2-16:1) [nucleus] | several | - | - | -
r_3922: 1-phosphatidyl-1D-myo-inositol 4,5-bisphosphate (1-18:1, 2-16:1) transport, cell envelope-ER membrane | 1-phosphatidyl-1D-myo-inositol 4,5-bisphosphate (1-18:1, 2-16:1) [cell envelope] => 1-phosphatidyl-1D-myo-inositol 4,5-bisphosphate (1-18:1, 2-16:1) [endoplasmic reticulum membrane] | several | - | - | -
r_3211: PI 4,5-P2 phosphatase (1-18:1, 2-16:1), ER membrane | H2O [endoplasmic reticulum membrane] + 1-phosphatidyl-1D-myo-inositol 4,5-bisphosphate (1-18:1, 2-16:1) [endoplasmic reticulum membrane] + 1.10604 prot_Q08227 [cytoplasm] => 2 H+ [endoplasmic reticulum membrane] + phosphate [endoplasmic reticulum membrane] + 1-phosphatidyl-1D-myo-inositol 4-phosphate (1-18:1, 2-16:1) [endoplasmic reticulum membrane] | several | 3.1.3.36 | INP54 | -
r_3922_REV: 1-phosphatidyl-1D-myo-inositol 4,5-bisphosphate (1-18:1, 2-16:1) transport, cell envelope-ER membrane (reversible) | 1-phosphatidyl-1D-myo-inositol 4,5-bisphosphate (1-18:1, 2-16:1) [endoplasmic reticulum membrane] => 1-phosphatidyl-1D-myo-inositol 4,5-bisphosphate (1-18:1, 2-16:1) [cell envelope] | several | - | - | -
r_3932_REV: 1-phosphatidyl-1D-myo-inositol (1-18:1, 2-16:1) transport, ER membrane-nucleus (reversible) | 1-phosphatidyl-1D-myo-inositol (1-18:1, 2-16:1) [nucleus] => 1-phosphatidyl-1D-myo-inositol (1-18:1, 2-16:1) [endoplasmic reticulum membrane] | several | - | - | -
r_3115_EXP_2: PI 3-P phosphatase (1-18:1, 2-16:1), cell envelope | H2O [cell envelope] + 1-phosphatidyl-1D-myo-inositol 3-phosphate (1-18:1, 2-16:1) [cell envelope] + 3.14588 prot_Q12271 [cytoplasm] => 2 H+ [cell envelope] + 1-phosphatidyl-1D-myo-inositol (1-18:1, 2-16:1) [cell envelope] + phosphate [cell envelope] | several | 3.1.3.-, 3.1.3.36 | INP53 | -
r_3179_EXP_2: PI 3,5-P2 phosphatase (1-18:1, 2-16:1), cell envelope | H2O [cell envelope] + 1-phosphatidyl-1D-myo-inositol 3,5-bisphosphate (1-18:1, 2-16:1) [cell envelope] + 3.14588 prot_Q12271 [cytoplasm] => 2 H+ [cell envelope] + phosphate [cell envelope] + 1-phosphatidyl-1D-myo-inositol 3-phosphate (1-18:1, 2-16:1) [cell envelope] | several | 3.1.3.-, 3.1.3.36 | INP53 | -
r_3952_REV: 1-phosphatidyl-1D-myo-inositol 3,5-bisphosphate (1-18:1, 2-16:1) transport, vacuolar membrane-cell envelope (reversible) | 1-phosphatidyl-1D-myo-inositol 3,5-bisphosphate (1-18:1, 2-16:1) [cell envelope] => 1-phosphatidyl-1D-myo-inositol 3,5-bisphosphate (1-18:1, 2-16:1) [vacuolar membrane] | several | - | - | -
r_3864: 1-phosphatidyl-1D-myo-inositol 3-phosphate (1-18:1, 2-16:1) transport, vacuolar membrane-ER membrane | 1-phosphatidyl-1D-myo-inositol 3-phosphate (1-18:1, 2-16:1) [vacuolar membrane] => 1-phosphatidyl-1D-myo-inositol 3-phosphate (1-18:1, 2-16:1) [endoplasmic reticulum membrane] | several | - | - | -
r_3131: PI 3-P phosphatase (1-18:1, 2-16:1), ER membrane | H2O [endoplasmic reticulum membrane] + 1-phosphatidyl-1D-myo-inositol 3-phosphate (1-18:1, 2-16:1) [endoplasmic reticulum membrane] + 0.0237178 prot_P32368 [cytoplasm] => 2 H+ [endoplasmic reticulum membrane] + phosphate [endoplasmic reticulum membrane] + 1-phosphatidyl-1D-myo-inositol (1-18:1, 2-16:1) [endoplasmic reticulum membrane] | several | 3.1.3.- | SAC1 | -
r_3864_REV: 1-phosphatidyl-1D-myo-inositol 3-phosphate (1-18:1, 2-16:1) transport, vacuolar membrane-ER membrane (reversible) | 1-phosphatidyl-1D-myo-inositol 3-phosphate (1-18:1, 2-16:1) [endoplasmic reticulum membrane] => 1-phosphatidyl-1D-myo-inositol 3-phosphate (1-18:1, 2-16:1) [vacuolar membrane] | several | - | - | -
r_3944: 1-phosphatidyl-1D-myo-inositol 3-phosphate (1-18:1, 2-16:1) transport, vacuolar membrane-Golgi membrane | 1-phosphatidyl-1D-myo-inositol 3-phosphate (1-18:1, 2-16:1) [vacuolar membrane] => 1-phosphatidyl-1D-myo-inositol 3-phosphate (1-18:1, 2-16:1) [Golgi membrane] | several | - | - | -
r_3139: PI 3-P phosphatase (1-18:1, 2-16:1), Golgi membrane | H2O [Golgi membrane] + 1-phosphatidyl-1D-myo-inositol 3-phosphate (1-18:1, 2-16:1) [Golgi membrane] + 0.0237178 prot_P32368 [cytoplasm] => phosphate [Golgi membrane] + 2 H+ [Golgi membrane] + 1-phosphatidyl-1D-myo-inositol (1-18:1, 2-16:1) [Golgi membrane] | several | 3.1.3.- | SAC1 | -
r_3944_REV: 1-phosphatidyl-1D-myo-inositol 3-phosphate (1-18:1, 2-16:1) transport, vacuolar membrane-Golgi membrane (reversible) | 1-phosphatidyl-1D-myo-inositol 3-phosphate (1-18:1, 2-16:1) [Golgi membrane] => 1-phosphatidyl-1D-myo-inositol 3-phosphate (1-18:1, 2-16:1) [vacuolar membrane] | several | - | - | -
r_3840_REV: 1-phosphatidyl-1D-myo-inositol (1-18:1, 2-16:1) transport, ER membrane-vacuolar membrane (reversible) | 1-phosphatidyl-1D-myo-inositol (1-18:1, 2-16:1) [vacuolar membrane] => 1-phosphatidyl-1D-myo-inositol (1-18:1, 2-16:1) [endoplasmic reticulum membrane] | several | - | - | -
r_3276_EXP_3: TAG lipase (1-18:1, 2-16:1, 3-16:0), lipid particle | triglyceride (1-18:1, 2-16:1, 3-16:0) [lipid particle] + H2O [lipid particle] + 1.66244 prot_P40308 [cytoplasm] => H+ [lipid particle] + palmitate [lipid particle] + diglyceride (1-18:1, 2-16:1) [lipid particle] | several | 3.1.1.-, 3.1.1.3 | TGL3 | -
r_3276_EXP_4: TAG lipase (1-18:1, 2-16:1, 3-16:0), lipid particle | triglyceride (1-18:1, 2-16:1, 3-16:0) [lipid particle] + H2O [lipid particle] + 1.91319 prot_Q12043 [cytoplasm] => H+ [lipid particle] + palmitate [lipid particle] + diglyceride (1-18:1, 2-16:1) [lipid particle] | several | 3.1.1.-, 3.1.1.3 | TGL5 | -
r_3697_REV: TAG (1-18:1, 2-16:1, 3-16:0) transport, ER membrane-lipid particle (reversible) | triglyceride (1-18:1, 2-16:1, 3-16:0) [lipid particle] => triglyceride (1-18:1, 2-16:1, 3-16:0) [endoplasmic reticulum membrane] | several | - | - | -
r_3553_REV: zymosterol transport, cytoplasm-ER membrane (reversible) | zymosterol [endoplasmic reticulum membrane] => zymosterol [cytoplasm] | several | - | - | -
r_2107_REV_EXP_1: zymosterol transport (reversible) | zymosterol [cytoplasm] + 3.62552 prot_P40550 [cytoplasm] => zymosterol [cell envelope] | several | - | PDR11 | -
r_1278_REV_EXP_1: zymosterol transport (reversible) | zymosterol [cell envelope] + 3.62552 prot_P40550 [cytoplasm] => zymosterol [extracellular] | several | - | PDR11 | -
r_1278_EXP_1: zymosterol transport | zymosterol [extracellular] + 3.62552 prot_P40550 [cytoplasm] => zymosterol [cell envelope] | several | - | PDR11 | -
r_1278_REV_EXP_2: zymosterol transport (reversible) | zymosterol [cell envelope] + 3.56258 prot_Q08409 [cytoplasm] => zymosterol [extracellular] | several | - | AUS1 | -
r_1278_EXP_2: zymosterol transport | zymosterol [extracellular] + 3.56258 prot_Q08409 [cytoplasm] => zymosterol [cell envelope] | several | - | AUS1 | -
r_2107_EXP_1: zymosterol transport | zymosterol [cell envelope] + 3.62552 prot_P40550 [cytoplasm] => zymosterol [cytoplasm] | several | - | PDR11 | -
r_2107_REV_EXP_2: zymosterol transport (reversible) | zymosterol [cytoplasm] + 3.56258 prot_Q08409 [cytoplasm] => zymosterol [cell envelope] | several | - | AUS1 | -
r_2107_EXP_2: zymosterol transport | zymosterol [cell envelope] + 3.56258 prot_Q08409 [cytoplasm] => zymosterol [cytoplasm] | several | - | AUS1 | -
r_3553: zymosterol transport, cytoplasm-ER membrane | zymosterol [cytoplasm] => zymosterol [endoplasmic reticulum membrane] | several | - | - | -
r_3720: zymosterol transport, ER membrane-lipid particle | zymosterol [endoplasmic reticulum membrane] => zymosterol [lipid particle] | several | - | - | -
r_3720_REV: zymosterol transport, ER membrane-lipid particle (reversible) | zymosterol [lipid particle] => zymosterol [endoplasmic reticulum membrane] | several | - | - | -
r_3730: zymosteryl oleate transport, ER membrane-lipid particle | zymosteryl oleate [endoplasmic reticulum membrane] => zymosteryl oleate [lipid particle] | several | - | - | -
r_3261: zymosteryl ester hydrolase (18:1), lipid particle | H2O [lipid particle] + zymosteryl oleate [lipid particle] + 5278.41 prot_Q07804 [cytoplasm] => H+ [lipid particle] + zymosterol [lipid particle] + oleate [lipid particle] | several | 3.1.1.13 | YEH1 | -
r_3730_REV: zymosteryl oleate transport, ER membrane-lipid particle (reversible) | zymosteryl oleate [lipid particle] => zymosteryl oleate [endoplasmic reticulum membrane] | several | - | - | -
r_3928: zymosteryl oleate transport, ER membrane-cell envelope | zymosteryl oleate [endoplasmic reticulum membrane] => zymosteryl oleate [cell envelope] | several | - | - | -
r_3263: zymosteryl ester hydrolase (18:1), cell envelope | H2O [cell envelope] + zymosteryl oleate [cell envelope] + 4956.11 prot_Q07950 [cytoplasm] => H+ [cell envelope] + zymosterol [cell envelope] + oleate [cell envelope] | several | 3.1.1.13 | YEH2 | -
r_3928_REV: zymosteryl oleate transport, ER membrane-cell envelope (reversible) | zymosteryl oleate [cell envelope] => zymosteryl oleate [endoplasmic reticulum membrane] | several | - | - | -
r_3550_REV: fecosterol transport, cytoplasm-ER membrane (reversible) | fecosterol [endoplasmic reticulum membrane] => fecosterol [cytoplasm] | several | - | - | -
r_1161_REV_EXP_1: fecosterol transport (reversible) | fecosterol [cytoplasm] + 3.62552 prot_P40550 [cytoplasm] => fecosterol [extracellular] | several | - | PDR11 | -
r_1161_EXP_1: fecosterol transport | fecosterol [extracellular] + 3.62552 prot_P40550 [cytoplasm] => fecosterol [cytoplasm] | several | - | PDR11 | -
r_1161_REV_EXP_2: fecosterol transport (reversible) | fecosterol [cytoplasm] + 3.56258 prot_Q08409 [cytoplasm] => fecosterol [extracellular] | several | - | AUS1 | -
r_1161_EXP_2: fecosterol transport | fecosterol [extracellular] + 3.56258 prot_Q08409 [cytoplasm] => fecosterol [cytoplasm] | several | - | AUS1 | -
r_1162_REV_EXP_1: fecosterol transport (reversible) | fecosterol [cytoplasm] + 3.62552 prot_P40550 [cytoplasm] => fecosterol [cell envelope] | several | - | PDR11 | -
r_1162_EXP_1: fecosterol transport | fecosterol [cell envelope] + 3.62552 prot_P40550 [cytoplasm] => fecosterol [cytoplasm] | several | - | PDR11 | -
r_1162_REV_EXP_2: fecosterol transport (reversible) | fecosterol [cytoplasm] + 3.56258 prot_Q08409 [cytoplasm] => fecosterol [cell envelope] | several | - | AUS1 | -
r_1162_EXP_2: fecosterol transport | fecosterol [cell envelope] + 3.56258 prot_Q08409 [cytoplasm] => fecosterol [cytoplasm] | several | - | AUS1 | -
r_3550: fecosterol transport, cytoplasm-ER membrane | fecosterol [cytoplasm] => fecosterol [endoplasmic reticulum membrane] | several | - | - | -
r_3718: fecosterol transport, ER membrane-lipid particle | fecosterol [endoplasmic reticulum membrane] => fecosterol [lipid particle] | several | - | - | -
r_3718_REV: fecosterol transport, ER membrane-lipid particle (reversible) | fecosterol [lipid particle] => fecosterol [endoplasmic reticulum membrane] | several | - | - | -
r_3726: fecosteryl oleate transport, ER membrane-lipid particle | fecosteryl oleate [endoplasmic reticulum membrane] => fecosteryl oleate [lipid particle] | several | - | - | -
r_3257: fecosteryl ester hydrolase (18:1), lipid particle | H2O [lipid particle] + fecosteryl oleate [lipid particle] + 5278.41 prot_Q07804 [cytoplasm] => fecosterol [lipid particle] + H+ [lipid particle] + oleate [lipid particle] | several | 3.1.1.13 | YEH1 | -
r_3726_REV: fecosteryl oleate transport, ER membrane-lipid particle (reversible) | fecosteryl oleate [lipid particle] => fecosteryl oleate [endoplasmic reticulum membrane] | several | - | - | -
r_3549_REV: episterol transport, cytoplasm-ER membrane (reversible) | episterol [endoplasmic reticulum membrane] => episterol [cytoplasm] | several | - | - | -
r_1146_REV_EXP_1: episterol transport (reversible) | episterol [cytoplasm] + 3.62552 prot_P40550 [cytoplasm] => episterol [extracellular] | several | - | PDR11 | -
r_1146_EXP_1: episterol transport | episterol [extracellular] + 3.62552 prot_P40550 [cytoplasm] => episterol [cytoplasm] | several | - | PDR11 | -
r_1146_REV_EXP_2: episterol transport (reversible) | episterol [cytoplasm] + 3.56258 prot_Q08409 [cytoplasm] => episterol [extracellular] | several | - | AUS1 | -
r_1146_EXP_2: episterol transport | episterol [extracellular] + 3.56258 prot_Q08409 [cytoplasm] => episterol [cytoplasm] | several | - | AUS1 | -
r_3549: episterol transport, cytoplasm-ER membrane | episterol [cytoplasm] => episterol [endoplasmic reticulum membrane] | several | - | - | -
r_3717: episterol transport, ER membrane-lipid particle | episterol [endoplasmic reticulum membrane] => episterol [lipid particle] | several | - | - | -
r_3717_REV: episterol transport, ER membrane-lipid particle (reversible) | episterol [lipid particle] => episterol [endoplasmic reticulum membrane] | several | - | - | -
r_3724: episteryl oleate transport, ER membrane-lipid particle | episteryl oleate [endoplasmic reticulum membrane] => episteryl oleate [lipid particle] | several | - | - | -
r_3255: episteryl ester hydrolase (18:1), lipid particle | H2O [lipid particle] + episteryl oleate [lipid particle] + 5278.41 prot_Q07804 [cytoplasm] => H+ [lipid particle] + oleate [lipid particle] + episterol [lipid particle] | several | 3.1.1.13 | YEH1 | -
r_3724_REV: episteryl oleate transport, ER membrane-lipid particle (reversible) | episteryl oleate [lipid particle] => episteryl oleate [endoplasmic reticulum membrane] | several | - | - | -
r_2235: peroxisomal acyl-CoA thioesterase (18:1) | H2O [peroxisome] + oleoyl-CoA [peroxisome] + 0.12567 prot_P41903 [cytoplasm] => CoA [peroxisome] + H+ [peroxisome] + oleate [peroxisome] | several | 3.1.2.2 | TES1 | -
r_2245: acyl-CoA oxidase (oleoyl-CoA) | oleoyl-CoA [peroxisome] + oxygen [peroxisome] + 2.71769 prot_P13711 [cytoplasm] => hydrogen peroxide [peroxisome] + trans-2,cis-9-octadecadienoyl-CoA [peroxisome] | several | 1.3.3.6 | POX1 | -
r_2263: 2-enoyl-CoA hydratase (3-hydroxy-cis-octadec-9-enoyl-CoA) | 4 H+ [peroxisome] + H2O [peroxisome] + trans-2,cis-9-octadecadienoyl-CoA [peroxisome] + 0.0706637 prot_Q02207 [cytoplasm] => (R)-3-hydroxy-cis-octadec-9-enoyl-CoA [peroxisome] | several | 1.1.1.n12, 4.2.1.119 | FOX2 | -
r_2280: 3-hydroxyacyl-CoA dehydrogenase (3-oxo-cis-octadec-9-enoyl-CoA) | NAD [peroxisome] + (R)-3-hydroxy-cis-octadec-9-enoyl-CoA [peroxisome] + 0.0706637 prot_Q02207 [cytoplasm] => H+ [peroxisome] + NADH [peroxisome] + 3-oxo-cis-octadec-9-enoyl-CoA [peroxisome] | several | 1.1.1.n12, 4.2.1.119 | FOX2 | -
r_2292: acetyl-CoA C-acyltransferase (cis-hexadec-7-enoyl-CoA) | CoA [peroxisome] + 3-oxo-cis-octadec-9-enoyl-CoA [peroxisome] + 0.839527 prot_P27796 [cytoplasm] => acetyl-CoA [peroxisome] + cis-hexadec-7-enoyl-CoA [peroxisome] | several | 2.3.1.16 | POT1 | -
r_0301: citrate synthase, peroxisomal | acetyl-CoA [peroxisome] + H2O [peroxisome] + oxaloacetate [peroxisome] + 1.27512 prot_P08679 [cytoplasm] => citrate [peroxisome] + CoA [peroxisome] + H+ [peroxisome] | several | 2.3.3.16 | CIT2 | -
r_1688_REV: citrate/isocitrate antiport (reversible) | citrate [peroxisome] + isocitrate [cytoplasm] => citrate [cytoplasm] + isocitrate [peroxisome] | several | - | - | -
r_1112_REV: AKG transporter, mitochonrial (reversible) | 2-oxoglutarate [mitochondrion] + citrate [cytoplasm] + 0.472887 prot_Q04013 [cytoplasm] => 2-oxoglutarate [cytoplasm] + citrate [mitochondrion] | several | - | YHM2 | -
r_1099_EXP_1: 2-oxoadipate and 2-oxoglutarate transport | 2-oxoadipic acid [mitochondrion] + 2-oxoglutarate [cytoplasm] + 0.767999 prot_Q99297 [cytoplasm] => 2-oxoadipic acid [cytoplasm] + 2-oxoglutarate [mitochondrion] | several | - | ODC2 | -
r_1099_REV_EXP_1: 2-oxoadipate and 2-oxoglutarate transport (reversible) | 2-oxoadipic acid [cytoplasm] + 2-oxoglutarate [mitochondrion] + 0.767999 prot_Q99297 [cytoplasm] => 2-oxoadipic acid [mitochondrion] + 2-oxoglutarate [cytoplasm] | several | - | ODC2 | -
r_1099_EXP_2: 2-oxoadipate and 2-oxoglutarate transport | 2-oxoadipic acid [mitochondrion] + 2-oxoglutarate [cytoplasm] + 0.772493 prot_Q03028 [cytoplasm] => 2-oxoadipic acid [cytoplasm] + 2-oxoglutarate [mitochondrion] | several | - | ODC1 | -
r_1099_REV_EXP_2: 2-oxoadipate and 2-oxoglutarate transport (reversible) | 2-oxoadipic acid [cytoplasm] + 2-oxoglutarate [mitochondrion] + 0.772493 prot_Q03028 [cytoplasm] => 2-oxoadipic acid [mitochondrion] + 2-oxoglutarate [cytoplasm] | several | - | ODC1 | -
r_1112: AKG transporter, mitochonrial | 2-oxoglutarate [cytoplasm] + citrate [mitochondrion] + 0.472887 prot_Q04013 [cytoplasm] => 2-oxoglutarate [mitochondrion] + citrate [cytoplasm] | several | - | YHM2 | -
r_0664: isoleucine transaminase | 2-oxoglutarate [mitochondrion] + L-isoleucine [mitochondrion] + 0.0112651 prot_P38891 [cytoplasm] => (S)-3-methyl-2-oxopentanoate [mitochondrion] + L-glutamate [mitochondrion] | several | 2.6.1.42 | BAT1 | -
r_0664_REV: isoleucine transaminase (reversible) | (S)-3-methyl-2-oxopentanoate [mitochondrion] + L-glutamate [mitochondrion] + 0.0112651 prot_P38891 [cytoplasm] => 2-oxoglutarate [mitochondrion] + L-isoleucine [mitochondrion] | several | 2.6.1.42 | BAT1 | -
r_0674: L-alanine transaminase | 2-oxoglutarate [mitochondrion] + L-alanine [mitochondrion] + 3.02965 prot_P52893 [cytoplasm] => L-glutamate [mitochondrion] + pyruvate [mitochondrion] | several | 2.6.1.2 | ALT1 | -
r_0118: acteylornithine transaminase | 2-acetamido-5-oxopentanoate [mitochondrion] + L-glutamate [mitochondrion] + 0.189399 prot_P18544 [cytoplasm] => 2-oxoglutarate [mitochondrion] + N(2)-acetyl-L-ornithine [mitochondrion] | several | 2.6.1.11 | ARG8 | -
r_0682: L-erythro-4-hydroxyglutamate:2-oxoglutarate aminotransferase | 2-oxoglutarate [mitochondrion] + erythro-4-hydroxy-L-glutamic acid [mitochondrion] + 0.0446817 prot_Q01802 [cytoplasm] => 4-hydroxy-2-oxoglutarate [mitochondrion] + L-glutamate [mitochondrion] | several | 2.6.1.1 | AAT1 | -
r_1609_REV: 4-hydroxy-2-oxoglutarate transport (reversible) | 4-hydroxy-2-oxoglutarate [mitochondrion] => 4-hydroxy-2-oxoglutarate [cytoplasm] | several | - | - | -
r_1609: 4-hydroxy-2-oxoglutarate transport | 4-hydroxy-2-oxoglutarate [cytoplasm] => 4-hydroxy-2-oxoglutarate [mitochondrion] | several | - | - | -
r_1610: 4-hydroxy-2-oxoglutarate transport | 4-hydroxy-2-oxoglutarate [cytoplasm] => 4-hydroxy-2-oxoglutarate [peroxisome] | several | - | - | -
r_1610_REV: 4-hydroxy-2-oxoglutarate transport (reversible) | 4-hydroxy-2-oxoglutarate [peroxisome] => 4-hydroxy-2-oxoglutarate [cytoplasm] | several | - | - | -
r_0217: aspartate transaminase | L-glutamate [mitochondrion] + oxaloacetate [mitochondrion] + 0.0214739 prot_Q01802 [cytoplasm] => 2-oxoglutarate [mitochondrion] + L-aspartate [mitochondrion] | several | 2.6.1.1 | AAT1 | - Closed in the default model.
r_0700: leucine transaminase | 2-oxoglutarate [mitochondrion] + L-leucine [mitochondrion] + 0.0134855 prot_P38891 [cytoplasm] => 4-methyl-2-oxopentanoate [mitochondrion] + L-glutamate [mitochondrion] | several | 2.6.1.42 | BAT1 | -
r_0700_REV: leucine transaminase (reversible) | 4-methyl-2-oxopentanoate [mitochondrion] + L-glutamate [mitochondrion] + 0.0112651 prot_P38891 [cytoplasm] => 2-oxoglutarate [mitochondrion] + L-leucine [mitochondrion] | several | 2.6.1.42 | BAT1 | -
r_0832_EXP_2: oxoglutarate dehydrogenase (lipoamide) | 2-oxoglutarate [mitochondrion] + H+ [mitochondrion] + lipoamide [mitochondrion] + 0.012297 prot_P19262 [cytoplasm] + 0.0131697 prot_P09624 [cytoplasm] + 0.027899 prot_P20967 [cytoplasm] => CO2 [mitochondrion] + S(8)-succinyldihydrolipoamide [mitochondrion] | several | 1.2.4.2, 1.8.1.4, 2.3.1.61 | KGD2 and LPD1 and KGD1 | -
r_0831_EXP_1: oxoglutarate dehydrogenase (dihydrolipoamide S-succinyltransferase) | CoA [mitochondrion] + S(8)-succinyldihydrolipoamide [mitochondrion] + 0.00852183 prot_P19262 [cytoplasm] + 0.00912661 prot_P09624 [cytoplasm] + 0.00231317 prot_P19955 [cytoplasm] + 0.019334 prot_P20967 [cytoplasm] => dihydrolipoamide [mitochondrion] + succinyl-CoA [mitochondrion] | several | 1.2.4.2, 1.8.1.4, 2.3.1.61 | KGD2 and LPD1 and KGD1 and KGD4 | -
r_0505_EXP_2: glycine-cleavage complex (lipoamide) | dihydrolipoamide [mitochondrion] + NAD [mitochondrion] + 0.012297 prot_P19262 [cytoplasm] + 0.0131697 prot_P09624 [cytoplasm] + 0.027899 prot_P20967 [cytoplasm] => H+ [mitochondrion] + lipoamide [mitochondrion] + NADH [mitochondrion] | several | 1.2.4.2, 1.4.4.2, 1.8.1.4, 2.1.2.10, 2.3.1.61 | KGD2 and LPD1 and KGD1 | -
r_0081: 5-aminolevulinate synthase | H+ [mitochondrion] + L-glycine [mitochondrion] + succinyl-CoA [mitochondrion] + 25.0599 prot_P09950 [cytoplasm] => 5-aminolevulinate [mitochondrion] + CO2 [mitochondrion] + CoA [mitochondrion] | several | 2.3.1.37 | HEM1 | -
r_1622_REV: 5-aminolevulinate transport (reversible) | 5-aminolevulinate [mitochondrion] => 5-aminolevulinate [cytoplasm] | several | - | - | -
r_1622: 5-aminolevulinate transport | 5-aminolevulinate [cytoplasm] => 5-aminolevulinate [mitochondrion] | several | - | - | -
r_1022: succinate-CoA ligase (ADP-forming) | ADP [mitochondrion] + phosphate [mitochondrion] + succinyl-CoA [mitochondrion] + 0.0648162 prot_P53312 [cytoplasm] + 0.0484135 prot_P53598 [cytoplasm] => ATP [mitochondrion] + CoA [mitochondrion] + succinate [mitochondrion] | several | 6.2.1.5 | LSC2 and LSC1 | -
r_0454_REV: fumarate reductase (reversible) | FAD [mitochondrion] + H+ [mitochondrion] + succinate [mitochondrion] + 0.9171 prot_P32614 [cytoplasm] => FADH2 [mitochondrion] + fumarate [mitochondrion] | several | 1.3.1.6 | FRD1 | -
r_0451: fumarase | fumarate [mitochondrion] + H2O [mitochondrion] + 0.0142652 prot_P08417 [cytoplasm] => (S)-malate [mitochondrion] | several | 4.2.1.2 | FUM1 | -
r_0451_REV: fumarase (reversible) | (S)-malate [mitochondrion] + 0.0142652 prot_P08417 [cytoplasm] => fumarate [mitochondrion] + H2O [mitochondrion] | several | 4.2.1.2 | FUM1 | -
r_0454: fumarate reductase | FADH2 [mitochondrion] + fumarate [mitochondrion] + 0.9171 prot_P32614 [cytoplasm] => FAD [mitochondrion] + H+ [mitochondrion] + succinate [mitochondrion] | several | 1.3.1.6 | FRD1 | -
r_1021_EXP_1: succinate dehydrogenase (ubiquinone-6) | succinate [mitochondrion] + ubiquinone-6 [mitochondrion] + 0.0216335 prot_P37298 [cytoplasm] + 0.0741261 prot_P47052 [cytoplasm] + 0.0235769 prot_P33421 [cytoplasm] + 0.0322981 prot_P21801 [cytoplasm] => fumarate [mitochondrion] + ubiquinol-6 [mitochondrion] | several | 1.3.5.1 | SDH4 and SDH9 and SDH3 and SDH2 | -
r_1021_REV_EXP_1: succinate dehydrogenase (ubiquinone-6) (reversible) | fumarate [mitochondrion] + ubiquinol-6 [mitochondrion] + 0.0475606 prot_P37298 [cytoplasm] + 0.162964 prot_P47052 [cytoplasm] + 0.0518331 prot_P33421 [cytoplasm] + 0.0710063 prot_P21801 [cytoplasm] => succinate [mitochondrion] + ubiquinone-6 [mitochondrion] | several | 1.3.5.1 | SDH4 and SDH9 and SDH3 and SDH2 | -